glycine betaine degradation I in an organism or community that the file does not name
Subsystem of filtered-Reactions.tbl (DriesClose/Validation-PaRMMoSaHN), a genome-scale metabolic model of an organism or community that the file does not name. It holds 6 reactions and 4 genes.

1. Trimethylaminoacetate:L-homosysteine S-methyltransferase (rxn02028_c0), EC 2.1.1.5
   Homocysteine + BET => L-Methionine + Dimethylglycine  (cytosol)
   Genes: OCPOBL_22875
   KEGG R02821; MetaNetX MNXR96250

2. L-serine ammonia-lyase (rxn00165_c0), EC 4.3.1.17, 4.2.1.13
   L-Serine => Pyruvate + NH3  (cytosol)
   Genes: OCPOBL_05135
   KEGG R00220, R00223; MetaNetX MNXR104339

3. L-Serine hydro-lyase (deaminating) (rxn00426_c0), EC 4.3.1.17, 4.2.1.13
   L-Serine <=> H2O + Dehydroalanine  (cytosol)
   Genes: OCPOBL_05135
   KEGG R00590; MetaNetX MNXR104344

4. 2-Aminoacrylate aminohydrolase (rxn14245_c0), EC 4.3.1.17, 4.2.1.13
   H2O + Dehydroalanine => Pyruvate + NH3  (cytosol)
   Genes: OCPOBL_05135
   KEGG R08698; MetaNetX MNXR94778

5. 5,10-Methylenetetrahydrofolate:glycine hydroxymethyltransferase (rxn00692_c0), EC 2.1.2.1
   H2O + Glycine + 5-10-Methylenetetrahydrofolate <=> L-Serine + Tetrahydrofolate  (cytosol)
   Genes: OCPOBL_23760 or OCPOBL_26930
   KEGG R00945; MetaNetX MNXR100142

6. 5,10-methylenetetrahydromethanopterin:glycine hydroxymethyltransferase (rxn15964_c0), EC 2.1.2.1
   L-Serine + H4MPT => H2O + Glycine + 5,10-Methylenetetrahydromethanopterin  (cytosol)
   Genes: OCPOBL_23760 or OCPOBL_26930